Phenylalanine metabolism in Helicobacter pylori Sat464
Subsystem of AGORA2 Helicobacter pylori Sat464, a genome-scale metabolic model of Helicobacter pylori Sat464, version 2.01. It holds 10 reactions and 12 genes.
Reactions are grouped by the subsystem they have in other AGORA2 strains.

reaction | equation | compartment | EC | gene rule | PMID
DDPA: 3-deoxy-D-arabino-heptulosonate 7-phosphate synthetase | D-Erythrose 4-phosphate + Water + Phosphoenolpyruvate → 2-Dehydro-3-deoxy-D-arabino-heptonate 7-phosphate + hydrogenphosphate | cytoplasm | 4.1.2.15 | unknown genes and HPSAT_RS00640 | -
DHQS: 3-dehydroquinate synthase | 2-Dehydro-3-deoxy-D-arabino-heptonate 7-phosphate → 3-Dehydroquinate + hydrogenphosphate | cytoplasm | 4.2.3.4 | HPSAT_RS01370 or WP_001156107.1 | -
DHQTi: 3-dehydroquinate dehydratase, irreversible | 3-Dehydroquinate → 3-Dehydroshikimate + Water | cytoplasm | 4.2.1.10 | HPSAT_RS02010 or aroQ [WP_000699289.1] | -
SHK3Dr: shikimate dehydrogenase | 3-Dehydroshikimate + proton + Nicotinamide adenine dinucleotide phosphate - reduced ⇌ Nicotinamide adenine dinucleotide phosphate + Shikimate | cytoplasm | 1.1.1.25 | HPSAT_RS05890 or WP_000769645.1 | -
SHKK: shikimate kinase | ATP + Shikimate → ADP + proton + Shikimate 5-phosphate | cytoplasm | 2.7.1.71 | 794851.3.153_1.peg | -
PSCVT: 3-phosphoshikimate 1-carboxyvinyltransferase | Phosphoenolpyruvate + Shikimate 5-phosphate ⇌ 5-O-(1-Carboxyvinyl)-3-phosphoshikimate + hydrogenphosphate | cytoplasm | 2.5.1.19 | 794851.3.1002_6.peg | -
CHORS: chorismate synthase | 5-O-(1-Carboxyvinyl)-3-phosphoshikimate → chorismate + hydrogenphosphate | cytoplasm | 4.2.3.5 | 794851.3.694_9.peg | -
CHORM: chorismate mutase | chorismate → Prephenate | cytoplasm | 5.4.99.5 | 794851.3.287_10.peg or 794851.3.688_10_21.peg | -
LARGNAT: L-arogenate:2-oxoglutarate aminotransferase | L-Arogenate + Oxaloacetate ⇌ L-aspartate + Prephenate | cytoplasm | 2.6.1.57 | 794851.3.688_10_21.peg | -
PHETA1: Phenylalanine Transaminase | 2-Oxoglutarate + L-phenylalanine ⇌ L-glutamate + keto-phenylpyruvate | cytoplasm | 2.6.1.1, 2.6.1.42, 2.6.1.5, 2.6.1.57, 2.6.1.58, 2.6.1.9 | 794851.3.688_10_21.peg | -

Genes: 794851.3.287_10.peg, 794851.3.688_10_21.peg, 794851.3.694_9.peg, HPSAT_RS00640, HPSAT_RS01370, WP_001156107.1, HPSAT_RS02010, aroQ, 794851.3.1002_6.peg, HPSAT_RS05890, WP_000769645.1, 794851.3.153_1.peg